Pathway: Biosynthesis of secondary metabolites - Gordonia sp. PS3 (part 3 of 3)
KEGG pathway gop01110
Organism: Gordonia sp. PS3 (Prokaryotes > Bacteria > Actinomycetota > Gordonia)
The steps and any description are KEGG's general ones. This genome's genes are matched to them by orthology.
Only part of this genome's gene assignments is listed here.

[Further reactions]
* L-Glutamate 5-semialdehyde <=> L-Glutamyl 5-phosphate. L-Glutamate 5-semialdehyde + Orthophosphate + NADP+ <=> L-Glutamyl 5-phosphate + NADPH + H+ (R03313, EC 1.2.1.41). Catalysed by glutamate-5-semialdehyde dehydrogenase: ACE11G_05695.
* N-Acetyl-L-glutamate 5-semialdehyde <=> N-Acetyl-L-glutamate 5-phosphate. N-Acetyl-L-glutamate 5-semialdehyde + Orthophosphate + NADP+ <=> N-Acetyl-L-glutamate 5-phosphate + NADPH + H+ (R03443, EC 1.2.1.38). Catalysed by N-acetyl-gamma-glutamyl-phosphate reductase: argC (ACE11G_07675).
* sn-Glycerol 3-phosphate <=> Glycerone phosphate. sn-Glycerol 3-phosphate + NAD+ <=> Glycerone phosphate + NADH + H+ (R00842, EC 1.1.1.94). Catalysed by glycerol-3-phosphate dehydrogenase (NAD(P)+): ACE11G_05620.
* sn-Glycerol 3-phosphate <=> Glycerone phosphate. sn-Glycerol 3-phosphate + NADP+ <=> Glycerone phosphate + NADPH + H+ (R00844, EC 1.1.1.94). Catalysed by glycerol-3-phosphate dehydrogenase (NAD(P)+): ACE11G_05620.
* sn-Glycerol 3-phosphate <=> Glycerone phosphate. sn-Glycerol 3-phosphate + FAD <=> Glycerone phosphate + FADH2 (R00848, EC 1.1.5.3). Catalysed by glycerol-3-phosphate dehydrogenase: ACE11G_12265.
* sn-Glycerol 3-phosphate <=> 1-Acyl-sn-glycerol 3-phosphate. sn-Glycerol 3-phosphate + Acyl-CoA <=> 1-Acyl-sn-glycerol 3-phosphate + CoA (R00851, EC 2.3.1.15). Catalysed by glycerol-3-phosphate O-acyltransferase: ACE11G_11325.
* D-Ribulose 5-phosphate <=> D-Xylulose 5-phosphate (R01529, EC 5.1.3.1). Catalysed by ribulose-phosphate 3-epimerase: rpe (ACE11G_09260).
* 2-Polyprenyl-6-methoxy-1,4-benzoquinone <=> 2-Polyprenyl-3-methyl-6-methoxy-1,4-benzoquinone. 2-Polyprenyl-6-methoxy-1,4-benzoquinone + S-Adenosyl-L-methionine <=> 2-Polyprenyl-3-methyl-6-methoxy-1,4-benzoquinone + S-Adenosyl-L-homocysteine (R08774). Catalysed by demethylmenaquinone methyltransferase / 2-methoxy-6-polyprenyl-1,4-benzoquinol methylase: ACE11G_15005.
* D-Fructose 6-phosphate <=> D-Fructose 1,6-bisphosphate. ATP + D-Fructose 6-phosphate <=> ADP + D-Fructose 1,6-bisphosphate (R00756, EC 2.7.1.11). Catalysed by ATP-dependent phosphofructokinase / diphosphate-dependent phosphofructokinase: ACE11G_05440.
* D-Fructose 1,6-bisphosphate <=> Glycerone phosphate + D-Glyceraldehyde 3-phosphate (R01068, EC 4.1.2.13). Catalysed by fructose-bisphosphate aldolase, class II: fbaA (ACE11G_02345); fructose-bisphosphate aldolase / 2-amino-3,7-dideoxy-D-threo-hept-6-ulosonate synthase: ACE11G_13405.
* D-Glyceraldehyde 3-phosphate <=> Glycerone phosphate (R01015, EC 5.3.1.1). Catalysed by triosephosphate isomerase (TIM): tpiA (ACE11G_09195).
* D-Glyceraldehyde 3-phosphate <=> 3-Phospho-D-glyceroyl phosphate. D-Glyceraldehyde 3-phosphate + Orthophosphate + NAD+ <=> 3-Phospho-D-glyceroyl phosphate + NADH + H+ (R01061, EC 1.2.1.12). Catalysed by glyceraldehyde 3-phosphate dehydrogenase (phosphorylating): gap (ACE11G_09205).
* D-Glyceraldehyde 3-phosphate + D-Fructose 6-phosphate <=> D-Erythrose 4-phosphate + D-Xylulose 5-phosphate. D-Fructose 6-phosphate + D-Glyceraldehyde 3-phosphate <=> D-Erythrose 4-phosphate + D-Xylulose 5-phosphate (R01067, EC 2.2.1.1). Catalysed by transketolase: tkt (ACE11G_09140).
* D-Glyceraldehyde 3-phosphate + Sedoheptulose 7-phosphate <=> D-Xylulose 5-phosphate + D-Ribose 5-phosphate. Sedoheptulose 7-phosphate + D-Glyceraldehyde 3-phosphate <=> D-Ribose 5-phosphate + D-Xylulose 5-phosphate (R01641, EC 2.2.1.1). Catalysed by transketolase: tkt.
* D-Ribose 5-phosphate <=> 5-Phospho-alpha-D-ribose 1-diphosphate. ATP + D-Ribose 5-phosphate <=> AMP + 5-Phospho-alpha-D-ribose 1-diphosphate (R01049, EC 2.7.6.1). Catalysed by ribose-phosphate pyrophosphokinase: ACE11G_13450.
* D-Ribose 5-phosphate <=> D-Ribulose 5-phosphate (R01056, EC 5.3.1.6). Catalysed by ribose 5-phosphate isomerase B: ACE11G_10910.
* D-Glyceraldehyde 3-phosphate + Sedoheptulose 7-phosphate <=> D-Erythrose 4-phosphate + D-Fructose 6-phosphate. Sedoheptulose 7-phosphate + D-Glyceraldehyde 3-phosphate <=> D-Erythrose 4-phosphate + D-Fructose 6-phosphate (R08575, EC 2.2.1.2). Catalysed by transaldolase: tal (ACE11G_09145).
* D-Fructose 6-phosphate <=> D-Fructose 1,6-bisphosphate. D-Fructose 1,6-bisphosphate + H2O <=> D-Fructose 6-phosphate + Orthophosphate (R00762, EC 3.1.3.11). Catalysed by fructose-1,6-bisphosphatase II: glpX (ACE11G_12800).
* L-Aspartate 4-semialdehyde + 6-Deoxy-5-ketofructose 1-phosphate <=> 2-Amino-3,7-dideoxy-D-threo-hept-6-ulosonic acid. L-Aspartate 4-semialdehyde + 6-Deoxy-5-ketofructose 1-phosphate <=> 2-Amino-3,7-dideoxy-D-threo-hept-6-ulosonic acid + Hydroxypyruvaldehyde phosphate (R08568, EC 2.2.1.10). Catalysed by fructose-bisphosphate aldolase / 2-amino-3,7-dideoxy-D-threo-hept-6-ulosonate synthase: ACE11G_13405.
* D-Fructose 6-phosphate <=> D-Fructose 1,6-bisphosphate. Diphosphate + D-Fructose 6-phosphate <=> Orthophosphate + D-Fructose 1,6-bisphosphate (R00764, EC 2.7.1.90). Catalysed by ATP-dependent phosphofructokinase / diphosphate-dependent phosphofructokinase: ACE11G_05440.
* 2-Oxoadipate <=> Glutaryl-CoA. 2-Oxoadipate + CoA + NAD+ <=> Glutaryl-CoA + CO2 + NADH + H+ (R01933, EC 1.2.1.-). Catalysed by dihydrolipoyl dehydrogenase: lpdA.
* Glutaryl-CoA <=> Crotonoyl-CoA. Glutaryl-CoA + Electron-transferring flavoprotein <=> Crotonoyl-CoA + Reduced electron-transferring flavoprotein + CO2 (R02488, EC 1.3.8.6). Catalysed by glutaryl-CoA dehydrogenase: ACE11G_16595.
* Indole <=> L-Tryptophan. L-Serine + Indole <=> L-Tryptophan + H2O (R00674, EC 4.2.1.20). Catalysed by tryptophan synthase alpha chain: trpA; tryptophan synthase beta chain: trpB; tryptophan synthase beta chain: ACE11G_00235.
* Propanoyl-CoA <=> (S)-Methylmalonyl-CoA. ATP + Propanoyl-CoA + HCO3- <=> ADP + Orthophosphate + (S)-Methylmalonyl-CoA (R01859, EC 6.4.1.3). Catalysed by acetyl-CoA/propionyl-CoA/long-chain acyl-CoA carboxylase, biotin carboxylase, biotin carboxyl carrier protein: ACE11G_12115; acetyl-CoA/propionyl-CoA carboxylase carboxyl transferase subunit: ACE11G_06485; propionyl-CoA/long-chain acyl-CoA carboxylase carboxyl transferase subunit: ACE11G_12080.
* Prephenate <=> 3-(4-Hydroxyphenyl)pyruvate. Prephenate + NAD+ <=> 3-(4-Hydroxyphenyl)pyruvate + CO2 + NADH + H+ (R01728, EC 1.3.1.12). Catalysed by prephenate dehydrogenase: ACE11G_16385.
* Isocitrate <=> Oxalosuccinate. Isocitrate + NADP+ <=> Oxalosuccinate + NADPH + H+ (R01899, EC 1.1.1.42). Catalysed by isocitrate dehydrogenase: ACE11G_11135, ACE11G_12455.
* Oxalosuccinate <=> 2-Oxoglutarate. Oxalosuccinate <=> 2-Oxoglutarate + CO2 (R00268, EC 1.1.1.42). Catalysed by isocitrate dehydrogenase: ACE11G_11135, ACE11G_12455.
* (S)-Malate <=> Oxaloacetate. (S)-Malate + Quinone <=> Oxaloacetate + Hydroquinone (R00361, EC 1.1.5.4). Catalysed by malate dehydrogenase (quinone): mqo (ACE11G_10445), ACE11G_16230.
* (S)-Malate <=> Fumarate. (S)-Malate <=> Fumarate + H2O (R01082, EC 4.2.1.2). Catalysed by fumarate hydratase, class I: ACE11G_13055; fumarate hydratase, class II: ACE11G_13060.
* D-Glucose 1-phosphate <=> alpha-D-Glucose 6-phosphate (R00959, EC 5.4.2.2). Catalysed by phosphoglucomutase: pgm (ACE11G_04610).
* alpha-D-Glucose 6-phosphate <=> beta-D-Glucose 6-phosphate (R02739, EC 5.3.1.9). Catalysed by glucose-6-phosphate isomerase: pgi (ACE11G_14075).
* beta-D-Glucose 6-phosphate <=> D-Glucono-1,5-lactone 6-phosphate. beta-D-Glucose 6-phosphate + NADP+ <=> D-Glucono-1,5-lactone 6-phosphate + NADPH + H+ (R02736, EC 1.1.1.363, 1.1.1.49). Catalysed by glucose-6-phosphate 1-dehydrogenase: zwf (ACE11G_09150).
* D-Glucono-1,5-lactone 6-phosphate <=> 6-Phospho-D-gluconate. D-Glucono-1,5-lactone 6-phosphate + H2O <=> 6-Phospho-D-gluconate (R02035, EC 3.1.1.31). Catalysed by 6-phosphogluconolactonase: pgl (ACE11G_09160).
* 6-Phospho-D-gluconate <=> D-Ribulose 5-phosphate. 6-Phospho-D-gluconate + NADP+ <=> D-Ribulose 5-phosphate + CO2 + NADPH + H+ (R01528, EC 1.1.1.44). Catalysed by 6-phosphogluconate dehydrogenase: gndA (ACE11G_00240), gnd (ACE11G_17620).
* 6-Phospho-D-gluconate <=> D-Ribulose 5-phosphate. 6-Phospho-D-gluconate + NAD+ <=> D-Ribulose 5-phosphate + CO2 + NADH + H+ (R10221, EC 1.1.1.343). Catalysed by 6-phosphogluconate dehydrogenase: gndA, gnd.
* beta-D-Glucose 6-phosphate <=> D-Glucono-1,5-lactone 6-phosphate. beta-D-Glucose 6-phosphate + NAD+ <=> D-Glucono-1,5-lactone 6-phosphate + NADH + H+ (R10907, EC 1.1.1.363). Catalysed by glucose-6-phosphate 1-dehydrogenase: zwf.
* alpha-D-Glucose 6-phosphate <=> beta-D-Fructose 6-phosphate (R02740, EC 5.3.1.9). Catalysed by glucose-6-phosphate isomerase: pgi.
* alpha-D-Glucose 6-phosphate <=> D-Fructose 6-phosphate (R13199, EC 5.3.1.9). Catalysed by glucose-6-phosphate isomerase: pgi.
* D-Glucose 1-phosphate <=> D-Glucose 6-phosphate (R08639, EC 5.4.2.2). Catalysed by phosphoglucomutase: pgm.
* D-Glucose 6-phosphate <=> D-Glucose. ATP + D-Glucose <=> ADP + D-Glucose 6-phosphate (R00299, EC 2.7.1.2). Catalysed by glucokinase: ACE11G_06925.
* D-Glucose 6-phosphate <=> D-Fructose 6-phosphate (R00771, EC 5.3.1.9). Catalysed by glucose-6-phosphate isomerase: pgi.
* D-Glucose 6-phosphate <=> 1D-myo-Inositol 3-phosphate (R07324, EC 5.5.1.4). Catalysed by myo-inositol-1-phosphate synthase: ACE11G_00315.
* 1D-myo-Inositol 3-phosphate <=> myo-Inositol. 1D-myo-Inositol 3-phosphate + H2O <=> myo-Inositol + Orthophosphate (R01187, EC 3.1.3.25). Catalysed by myo-inositol-1(or 4)-monophosphatase: ACE11G_07305, ACE11G_09840.
* alpha,alpha-Trehalose <=> D-Glucose. alpha,alpha-Trehalose + Orthophosphate <=> D-Glucose + beta-D-Glucose 1-phosphate (R02727, EC 2.4.1.64). Catalysed by alpha,alpha-trehalose phosphorylase: ACE11G_13600.
* L-Homoserine <=> O-Succinyl-L-homoserine. Succinyl-CoA + L-Homoserine <=> CoA + O-Succinyl-L-homoserine (R01777, EC 2.3.1.46). Catalysed by homoserine O-acetyltransferase/O-succinyltransferase: ACE11G_12465; homoserine O-succinyltransferase/O-acetyltransferase: metA (ACE11G_08510).
* O-Succinyl-L-homoserine <=> Succinate + L-Cystathionine. O-Succinyl-L-homoserine + L-Cysteine <=> L-Cystathionine + Succinate (R03260, EC 2.5.1.48). Catalysed by cystathionine gamma-synthase: ACE11G_12950.
* Succinate <=> Succinyl-CoA. ATP + Succinate + CoA <=> ADP + Orthophosphate + Succinyl-CoA (R00405, EC 6.2.1.5). Catalysed by succinyl-CoA synthetase alpha subunit: sucD (ACE11G_14045); succinyl-CoA synthetase beta subunit: sucC (ACE11G_14050).
* Succinate <=> Fumarate. Quinone + Succinate <=> Hydroquinone + Fumarate (R02164, EC 1.3.5.1). Catalysed by succinate dehydrogenase flavoprotein subunit: sdhA (ACE11G_12410); succinate dehydrogenase iron-sulfur subunit: ACE11G_12415; succinate dehydrogenase cytochrome b subunit: sdhC (ACE11G_12400).
* L-Threonine <=> 2-Oxobutanoate. L-Threonine <=> 2-Oxobutanoate + Ammonia (R00996, EC 4.3.1.19). Catalysed by threonine dehydratase: ilvA.
* Fe-coproporphyrin III <=> Coproporphyrin III. Fe-coproporphyrin III + 2 H+ <=> Coproporphyrin III + Fe2+ (R11329, EC 4.99.1.9). Catalysed by protoporphyrin/coproporphyrin ferrochelatase: ACE11G_08950.
* Aminofructose 6-phosphate <=> Iminoerythrose 4-phosphate. Aminofructose 6-phosphate + D-Ribose 5-phosphate <=> Iminoerythrose 4-phosphate + Sedoheptulose 7-phosphate (R06590, EC 2.2.1.1). Catalysed by transketolase: tkt.
* AMP <=> ADP. ATP + AMP <=> 2 ADP (R00127, EC 2.7.4.3). Catalysed by adenylate kinase: ACE11G_03985.
* IMP <=> 1-(5'-Phosphoribosyl)-5-formamido-4-imidazolecarboxamide. IMP + H2O <=> 1-(5'-Phosphoribosyl)-5-formamido-4-imidazolecarboxamide (R01127, EC 3.5.4.10). Catalysed by phosphoribosylaminoimidazolecarboxamide formyltransferase / IMP cyclohydrolase: purH (ACE11G_13960).
* IMP <=> Xanthosine 5'-phosphate. IMP + NAD+ + H2O <=> Xanthosine 5'-phosphate + NADH + H+ (R01130, EC 1.1.1.205). Catalysed by IMP dehydrogenase: ACE11G_12635, guaB (ACE11G_12640).
* Xanthosine 5'-phosphate <=> Xanthine. Xanthosine 5'-phosphate + Diphosphate <=> Xanthine + 5-Phospho-alpha-D-ribose 1-diphosphate (R02142, EC 2.4.2.8). Catalysed by hypoxanthine phosphoribosyltransferase: hpt (ACE11G_02500).
* Xanthosine <=> Xanthine. Xanthosine + Orthophosphate <=> Xanthine + alpha-D-Ribose 1-phosphate (R02297, EC 2.4.2.1). Catalysed by purine-nucleoside phosphorylase: ACE11G_12310.
* L-Asparagine <=> L-Aspartate. L-Asparagine + H2O <=> L-Aspartate + Ammonia (R00485, EC 3.5.1.1). Catalysed by L-asparaginase: ACE11G_07115.
* Sulfate <=> Adenylyl sulfate. ATP + Sulfate <=> Diphosphate + Adenylyl sulfate (R00529, EC 2.7.7.4). Catalysed by bifunctional enzyme CysN/CysC: cysC (ACE11G_03250); sulfate adenylyltransferase subunit 1: ACE11G_05820; sulfate adenylyltransferase subunit 2: cysD (ACE11G_03245), cysD (ACE11G_05825).
* L-Asparagine <=> L-Aspartate. ATP + L-Aspartate + L-Glutamine + H2O <=> AMP + Diphosphate + L-Asparagine + L-Glutamate (R00578, EC 6.3.5.4). Catalysed by asparagine synthase (glutamine-hydrolysing): asnB (ACE11G_06810).
* N-Acetylornithine <=> L-Ornithine. N-Acetylornithine + H2O <=> Acetate + L-Ornithine (R00669, EC 3.5.1.16). Catalysed by acetylornithine deacetylase: ACE11G_02315.
* Ethanol <=> Acetaldehyde. Ethanol + NAD+ <=> Acetaldehyde + NADH + H+ (R00754, EC 1.1.1.1). Catalysed by S-(hydroxymethyl)glutathione dehydrogenase / alcohol dehydrogenase: ACE11G_06455; alcohol dehydrogenase, propanol-preferring: ACE11G_01620.
* 5-Phosphoribosylamine <=> 5-Phospho-alpha-D-ribose 1-diphosphate. 5-Phosphoribosylamine + Diphosphate + L-Glutamate <=> L-Glutamine + 5-Phospho-alpha-D-ribose 1-diphosphate + H2O (R01072, EC 2.4.2.14). Catalysed by amidophosphoribosyltransferase: purF (ACE11G_03305).
* L-Leucine <=> 4-Methyl-2-oxopentanoate. L-Leucine + 2-Oxoglutarate <=> 4-Methyl-2-oxopentanoate + L-Glutamate (R01090, EC 2.6.1.42). Catalysed by branched-chain amino acid aminotransferase: ACE11G_06775.
* Butanoyl-CoA <=> Crotonoyl-CoA. Butanoyl-CoA + FAD <=> FADH2 + Crotonoyl-CoA (R01175, EC 1.3.3.6, 1.3.8.7). Catalysed by acyl-CoA oxidase: ACE11G_09500; acyl-CoA dehydrogenase: ACE11G_00170, ACE11G_01015, ACE11G_04500, ACE11G_09885, ACE11G_14605.
* beta-D-Glucose <=> beta-D-Glucose 6-phosphate. ATP + beta-D-Glucose <=> ADP + beta-D-Glucose 6-phosphate (R01600, EC 2.7.1.2). Catalysed by glucokinase: ACE11G_06925.
* beta-D-Glucose <=> beta-D-Glucose 6-phosphate. Polyphosphate + beta-D-Glucose <=> Polyphosphate + beta-D-Glucose 6-phosphate (R02187, EC 2.7.1.63). Catalysed by polyphosphate glucokinase: ppgK (ACE11G_09845).
* Apo-[acyl-carrier protein] <=> Acyl-carrier protein. CoA + Apo-[acyl-carrier protein] <=> Adenosine 3',5'-bisphosphate + Acyl-carrier protein (R01625, EC 2.7.8.7). Catalysed by holo-[acyl-carrier protein] synthase: ACE11G_11380; enterobactin synthetase component D / holo-[acyl-carrier protein] synthase: ACE11G_10325.
* alpha-D-Glucose <=> alpha-D-Glucose 6-phosphate. ATP + alpha-D-Glucose <=> ADP + alpha-D-Glucose 6-phosphate (R01786, EC 2.7.1.2). Catalysed by glucokinase: ACE11G_06925.
* (S)-3-Hydroxybutanoyl-CoA <=> Acetoacetyl-CoA. (S)-3-Hydroxybutanoyl-CoA + NAD+ <=> Acetoacetyl-CoA + NADH + H+ (R01975, EC 1.1.1.35). Catalysed by 3-hydroxyacyl-CoA dehydrogenase / enoyl-CoA hydratase / 3-hydroxybutyryl-CoA epimerase: ACE11G_01055.
* alpha-D-Glucose <=> alpha-D-Glucose 6-phosphate. Polyphosphate + alpha-D-Glucose <=> Polyphosphate + alpha-D-Glucose 6-phosphate (R02189, EC 2.7.1.63). Catalysed by polyphosphate glucokinase: ppgK.
* N-Acetylornithine <=> N-Acetyl-L-glutamate 5-semialdehyde. N-Acetylornithine + 2-Oxoglutarate <=> N-Acetyl-L-glutamate 5-semialdehyde + L-Glutamate (R02283, EC 2.6.1.11). Catalysed by acetylornithine/N-succinyldiaminopimelate aminotransferase: ACE11G_07690.
* Prunasin <=> Mandelonitrile. Prunasin + H2O <=> Mandelonitrile + D-Glucose (R02558, EC 3.2.1.21). Catalysed by beta-glucosidase: ACE11G_13485, ACE11G_16015.
* Long-chain acyl-CoA <=> Long-chain alcohol. Long-chain acyl-CoA + 2 NADPH + 2 H+ <=> Long-chain alcohol + 2 NADP+ + CoA (R10104, EC 1.2.1.84). Catalysed by alcohol-forming fatty acyl-CoA reductase: ACE11G_12530.
* Long-chain alcohol <=> Wax ester. Long-chain acyl-CoA + Long-chain alcohol <=> CoA + Wax ester (R13459, EC 2.3.1.75). Catalysed by wax synthase / diacylglycerol O-acyltransferase: ACE11G_01885, ACE11G_03500, ACE11G_04160, ACE11G_05975, ACE11G_11315.
* (R,R)-Butane-2,3-diol <=> (R)-Acetoin. (R,R)-Butane-2,3-diol + NAD+ <=> (R)-Acetoin + NADH + H+ (R02946, EC 1.1.1.4). Catalysed by (R,R)-butanediol dehydrogenase / meso-butanediol dehydrogenase / diacetyl reductase: ACE11G_04150.
* Prunasin <=> Amygdalin. Prunasin + D-Glucose <=> Amygdalin + H2O (R02985, EC 3.2.1.21). Catalysed by beta-glucosidase: ACE11G_13485, ACE11G_16015.
* (S)-3-Hydroxybutanoyl-CoA <=> Crotonoyl-CoA. (S)-3-Hydroxybutanoyl-CoA <=> Crotonoyl-CoA + H2O (R03026, EC 4.2.1.17). Catalysed by enoyl-CoA hydratase: ACE11G_05270, ACE11G_15050; 3-hydroxyacyl-CoA dehydrogenase / enoyl-CoA hydratase / 3-hydroxybutyryl-CoA epimerase: ACE11G_01055.
* (S)-2-Methylbutanoyl-CoA <=> 2-Methylbut-2-enoyl-CoA. (S)-2-Methylbutanoyl-CoA + Acceptor <=> 2-Methylbut-2-enoyl-CoA + Reduced acceptor (R03172, EC 1.3.8.5, 1.3.8.7). Catalysed by acyl-CoA dehydrogenase: ACE11G_00170, ACE11G_01015, ACE11G_04500, ACE11G_09885, ACE11G_14605; short-chain 2-methylacyl-CoA dehydrogenase: ACE11G_14000.
* Links (S)-2-Methylbutanoyl-CoA and CoA. (S)-2-Methylbutanoyl-CoA + Enzyme N6-(dihydrolipoyl)lysine <=> CoA + [Dihydrolipoyllysine-residue (2-methylpropanoyl)transferase] S-(2-methylbutanoyl)dihydrolipoyllysine (R03174, EC 2.3.1.168). Catalysed by 2-oxoisovalerate dehydrogenase E2 component (dihydrolipoyl transacylase): ACE11G_17075.
* 5-Phosphoribosylamine <=> 5'-Phosphoribosylglycinamide. ATP + 5-Phosphoribosylamine + Glycine <=> ADP + Orthophosphate + 5'-Phosphoribosylglycinamide (R04144, EC 6.3.4.13). Catalysed by phosphoribosylamine---glycine ligase: purD (ACE11G_02880).
* 5'-Phosphoribosylglycinamide <=> 5'-Phosphoribosyl-N-formylglycinamide. 10-Formyltetrahydrofolate + 5'-Phosphoribosylglycinamide <=> Tetrahydrofolate + 5'-Phosphoribosyl-N-formylglycinamide (R04325, EC 2.1.2.2). Catalysed by phosphoribosylglycinamide formyltransferase 1: purN (ACE11G_13965).
* 5'-Phosphoribosyl-N-formylglycinamide <=> 2-(Formamido)-N1-(5'-phosphoribosyl)acetamidine. ATP + 5'-Phosphoribosyl-N-formylglycinamide + L-Glutamine + H2O <=> ADP + Orthophosphate + 2-(Formamido)-N1-(5'-phosphoribosyl)acetamidine + L-Glutamate (R04463, EC 6.3.5.3). Catalysed by phosphoribosylformylglycinamidine synthase subunit PurS: purS (ACE11G_02935); phosphoribosylformylglycinamidine synthase subunit PurQ / glutaminase: purQ; phosphoribosylformylglycinamidine synthase subunit PurL: purL (ACE11G_03260).
* 2-(Formamido)-N1-(5'-phosphoribosyl)acetamidine <=> Aminoimidazole ribotide. ATP + 2-(Formamido)-N1-(5'-phosphoribosyl)acetamidine <=> ADP + Orthophosphate + Aminoimidazole ribotide (R04208, EC 6.3.3.1). Catalysed by phosphoribosylformylglycinamidine cyclo-ligase: purM (ACE11G_03310).
* Aminoimidazole ribotide <=> 5-Carboxyamino-1-(5-phospho-D-ribosyl)imidazole. ATP + Aminoimidazole ribotide + HCO3- <=> ADP + Orthophosphate + 5-Carboxyamino-1-(5-phospho-D-ribosyl)imidazole (R07404, EC 6.3.4.18). Catalysed by 5-(carboxyamino)imidazole ribonucleotide synthase: ACE11G_12045.
* 5-Carboxyamino-1-(5-phospho-D-ribosyl)imidazole <=> 1-(5-Phospho-D-ribosyl)-5-amino-4-imidazolecarboxylate (R07405, EC 5.4.99.18). Catalysed by 5-(carboxyamino)imidazole ribonucleotide mutase: purE (ACE11G_12020).
* 1-(5-Phospho-D-ribosyl)-5-amino-4-imidazolecarboxylate <=> 1-(5'-Phosphoribosyl)-5-amino-4-(N-succinocarboxamide)-imidazole. ATP + 1-(5-Phospho-D-ribosyl)-5-amino-4-imidazolecarboxylate + L-Aspartate <=> ADP + Orthophosphate + 1-(5'-Phosphoribosyl)-5-amino-4-(N-succinocarboxamide)-imidazole (R04591, EC 6.3.2.6). Catalysed by phosphoribosylaminoimidazole-succinocarboxamide synthase: ACE11G_02910.
* 1-(5'-Phosphoribosyl)-5-amino-4-(N-succinocarboxamide)-imidazole <=> 1-(5'-Phosphoribosyl)-5-amino-4-imidazolecarboxamide. 1-(5'-Phosphoribosyl)-5-amino-4-(N-succinocarboxamide)-imidazole <=> Fumarate + 1-(5'-Phosphoribosyl)-5-amino-4-imidazolecarboxamide (R04559, EC 4.3.2.2). Catalysed by adenylosuccinate lyase: purB (ACE11G_02905).
* 1-(5'-Phosphoribosyl)-5-amino-4-imidazolecarboxamide <=> 1-(5'-Phosphoribosyl)-5-formamido-4-imidazolecarboxamide. 10-Formyltetrahydrofolate + 1-(5'-Phosphoribosyl)-5-amino-4-imidazolecarboxamide <=> Tetrahydrofolate + 1-(5'-Phosphoribosyl)-5-formamido-4-imidazolecarboxamide (R04560, EC 2.1.2.3). Catalysed by phosphoribosylaminoimidazolecarboxamide formyltransferase / IMP cyclohydrolase: purH.
* 5'-Phosphoribosylglycinamide <=> 5'-Phosphoribosyl-N-formylglycinamide. Formate + ATP + 5'-Phosphoribosylglycinamide <=> ADP + Orthophosphate + 5'-Phosphoribosyl-N-formylglycinamide (R06974, EC 6.3.1.21). Catalysed by phosphoribosylglycinamide formyltransferase 2: purT (ACE11G_02405).
* (2S,3S)-3-Hydroxy-2-methylbutanoyl-CoA <=> 2-Methylacetoacetyl-CoA. (2S,3S)-3-Hydroxy-2-methylbutanoyl-CoA + NAD+ <=> 2-Methylacetoacetyl-CoA + NADH + H+ (R04203, EC 1.1.1.35). Catalysed by 3-hydroxyacyl-CoA dehydrogenase / enoyl-CoA hydratase / 3-hydroxybutyryl-CoA epimerase: ACE11G_01055.
* (2S,3S)-3-Hydroxy-2-methylbutanoyl-CoA <=> 2-Methylbut-2-enoyl-CoA. (2S,3S)-3-Hydroxy-2-methylbutanoyl-CoA <=> 2-Methylbut-2-enoyl-CoA + H2O (R04204, EC 4.2.1.17). Catalysed by enoyl-CoA hydratase: ACE11G_05270, ACE11G_15050; 3-hydroxyacyl-CoA dehydrogenase / enoyl-CoA hydratase / 3-hydroxybutyryl-CoA epimerase: ACE11G_01055.
* 2-Octaprenyl-6-methoxy-1,4-benzoquinone <=> 2-Octaprenyl-3-methyl-6-methoxy-1,4-benzoquinone. 2-Octaprenyl-6-methoxy-1,4-benzoquinone + S-Adenosyl-L-methionine <=> 2-Octaprenyl-3-methyl-6-methoxy-1,4-benzoquinone + S-Adenosyl-L-homocysteine (R04990). Catalysed by demethylmenaquinone methyltransferase / 2-methoxy-6-polyprenyl-1,4-benzoquinol methylase: ACE11G_15005.
* meso-2,3-Butanediol <=> (S)-Acetoin. meso-2,3-Butanediol + NAD+ <=> (S)-Acetoin + NADH + H+ (R10504, EC 1.1.1.-). Catalysed by (R,R)-butanediol dehydrogenase / meso-butanediol dehydrogenase / diacetyl reductase: ACE11G_04150.
* Very-long-chain acyl-CoA <=> Very-long-chain alpha-carboxyacyl-CoA. ATP + Very-long-chain acyl-CoA + HCO3- <=> ADP + Orthophosphate + Very-long-chain alpha-carboxyacyl-CoA (R13256, EC 6.4.1.-). Catalysed by acetyl-CoA/propionyl-CoA/long-chain acyl-CoA carboxylase, biotin carboxylase, biotin carboxyl carrier protein: ACE11G_12115; propionyl-CoA/long-chain acyl-CoA carboxylase carboxyl transferase subunit: ACE11G_12080.
* Links Very-long-chain (3R)-3-hydroxyacyl-[acyl-carrier protein] and Very-long-chain 3-oxoacyl-[acyl-carrier protein]. Very-long-chain (3R)-3-hydroxyacyl-[acyl-carrier protein] + NADP+ <=> Very-long-chain 3-oxoacyl-[acyl-carrier protein] + NADPH + H+ (R13263, EC 1.1.1.-). Catalysed by meromycolic acid 3-oxoacyl-[acyl-carrier protein] reductase: fabG1.
* Links Very-long-chain acyl-[acyl-carrier protein] and Very-long-chain trans-2-enoyl-[acyl-carrier protein]. Very-long-chain acyl-[acyl-carrier protein] + NAD+ <=> Very-long-chain trans-2-enoyl-[acyl-carrier protein] + NADH + H+ (R13265, EC 1.3.1.118). Catalysed by meromycolic acid enoyl-[acyl-carrier protein] reductase: inhA.
* Meromycolic acid <=> Meromycoloyl-[acp Pks13]. ATP + Meromycolic acid + Acyl-carrier protein <=> AMP + Diphosphate + Meromycoloyl-[acp Pks13] (R13274, EC 6.2.1.-). Catalysed by fatty acyl-AMP ligase FadD32: fadD32 (ACE11G_16815).
* Trehalose monomycolate <=> Trehalose dimycolate + alpha,alpha-Trehalose. 2 Trehalose monomycolate <=> alpha,alpha-Trehalose + Trehalose dimycolate (R13277, EC 2.3.1.122). Catalysed by diacylglycerol O-acyltransferase / trehalose O-mycolyltransferase / mycolyltransferase Ag85: ACE11G_00765, ACE11G_09570, ACE11G_14805, ACE11G_16835, ACE11G_16840.
* UDP-glucose <=> D-Glucose 1-phosphate. UTP + D-Glucose 1-phosphate <=> Diphosphate + UDP-glucose (R00289, EC 2.7.7.9). Catalysed by UTP--glucose-1-phosphate uridylyltransferase: ACE11G_13805.
* UDP-glucose <=> Amylose. UDP-glucose + Amylose <=> UDP + Amylose (R00292, EC 2.4.1.11). Catalysed by glycogen synthase: ACE11G_05325.
* Sucrose <=> D-Fructose. Sucrose + H2O <=> D-Fructose + D-Glucose (R00801, EC 3.2.1.20). Catalysed by alpha-glucosidase: ACE11G_10945.
* UDP-glucose <=> alpha,alpha'-Trehalose 6-phosphate. UDP-glucose + alpha-D-Glucose 6-phosphate <=> UDP + alpha,alpha'-Trehalose 6-phosphate (R02737, EC 2.4.1.15). Catalysed by trehalose 6-phosphate synthase: ACE11G_02795.
* alpha,alpha'-Trehalose 6-phosphate <=> alpha,alpha-Trehalose. alpha,alpha'-Trehalose 6-phosphate + H2O <=> alpha,alpha-Trehalose + Orthophosphate (R02778, EC 3.1.3.12). Catalysed by trehalose 6-phosphate phosphatase: otsB (ACE11G_02790).
* (S)-3-Methyl-2-oxopentanoic acid + Enzyme N6-(lipoyl)lysine <=> [Dihydrolipoyllysine-residue (2-methylpropanoyl)transferase] S-(2-methylbutanoyl)dihydrolipoyllysine + CO2 (R04225, EC 1.2.4.4). Catalysed by 2-oxoisovalerate dehydrogenase E1 component subunit alpha: pdhA (ACE11G_17085); 2-oxoisovalerate dehydrogenase E1 component subunit beta: ACE11G_17080.
* Prephytoene diphosphate <=> all-trans-Phytoene + Diphosphate (R07270, EC 2.5.1.32). Catalysed by 15-cis-phytoene synthase: ACE11G_06960.
* Enzyme N6-(dihydrolipoyl)lysine + NAD+ <=> Enzyme N6-(lipoyl)lysine + NADH + H+ (R07618, EC 1.8.1.4). Catalysed by dihydrolipoyl dehydrogenase: lpdA.
* Long-chain acyl-[acyl-carrier protein] + NAD+ <=> Long-chain trans-2-enoyl-[acyl-carrier protein] + NADH + H+ (R13261, EC 1.3.1.118). Catalysed by meromycolic acid enoyl-[acyl-carrier protein] reductase: inhA.

[Other genes on the map]
* ACE11G_13495: beta-ketoacyl-ACP synthase 3 [K11608; EC 2.3.1.301]
* ACE11G_13535: beta-ketoacyl-ACP synthase III [K11608; EC 2.3.1.301]
* pks13 (ACE11G_16810): polyketide synthase 13 [K12437]
* ACE11G_00115: aminotransferase class V-fold PLP-dependent enzyme [K18913; EC 4.4.1.36]

[Modules complete in this genome]
* Valine/isoleucine biosynthesis, pyruvate => valine / 2-oxobutanoate => isoleucine (M00019)
* Cysteine biosynthesis, serine => cysteine (M00021)
* Shikimate pathway, phosphoenolpyruvate + erythrose-4P => chorismate (M00022)
* Histidine biosynthesis, PRPP => histidine (M00026)
* Threonine biosynthesis, aspartate => homoserine => threonine (M00018)
* Lycopene biosynthesis, geranylgeranyl-PP => lycopene (M00097)
* Leucine biosynthesis, 2-oxoisovalerate => 2-oxoisocaproate (M00432)
* Siroheme biosynthesis, glutamyl-tRNA => siroheme (M00846)
* dTDP-L-Rha biosynthesis, Glc-1P => dTDP-L-Rha (M00793)
